glycolysis III (from glucose) in an organism or community that the file does not name
Subsystem of SRR22360827_bin.14 (ParkinsonLab/Chicken_microbiome), a genome-scale metabolic model of an organism or community that the file does not name. It holds 7 reactions and 4 genes.
The model file names no subsystems; reactions are grouped by the subsystem or pathway that their identifiers have in BiGG, VMH, KEGG or MetaCyc, so a group may be only a fragment of its pathway.

1. D-fructose-1,6-bisphosphate D-glyceraldehyde-3-phosphate-lyase (glycerone-phosphate-forming), EC 4.1.2.13, 4.1.2.7
   D-fructose-1,6-bisphosphate ⇌ Glycerone-phosphate + Glyceraldehyde3-phosphate  (cytosol)
   Genes: k141_48391_2118_2795

2. Sedoheptulose 1,7-bisphosphate D-glyceraldehyde-3-phosphate-lyase, EC 4.1.2.13, 4.1.2.7
   Sedoheptulose 1,7-bisphosphate ⇌ Glycerone-phosphate + D-Erythrose4-phosphate  (cytosol)
   Genes: k141_48391_2118_2795

3. D-Fructose 1-phosphate D-glyceraldehyde-3-phosphate-lyase, EC 4.1.2.13, 4.1.2.7
   D-fructose-1-phosphate ⇌ D-Glyceraldehyde + Glycerone-phosphate  (cytosol)
   Genes: k141_48391_2118_2795

4. beta-D-fructose-1,6-bisphosphate D-glyceraldehyde-3-phosphate-lyase (glycerone-phosphate-forming), EC 4.1.2.13, 4.1.2.7
   1,6-di-O-phosphonato-beta-D-fructofuranose ⇌ Glycerone-phosphate + Glyceraldehyde3-phosphate  (cytosol)
   Genes: k141_48391_2118_2795

5. 2,3-bisphospho-D-glycerate 2-phosphohydrolase, EC 5.4.2.11, 3.1.3.13
   H2O + DPG → 2 H+ + Phosphate + 3-Phosphoglycerate  (cytosol)
   Genes: k141_99969_765_82

6. ATP:3-phospho-D-glycerate 1-phosphotransferase, EC 2.7.2.3
   ATP + 3-Phosphoglycerate ⇌ ADP + 1,3-Bisphospho-D-glycerate  (cytosol)
   Genes: k141_67755_1506_2678

7. 2-Phospho-D-glycerate 2,3-phosphomutase, EC 5.4.2.12
   2-Phospho-D-glycerate ⇌ 3-Phosphoglycerate  (cytosol)
   Genes: k141_35457_4_1350 or k141_99969_765_82

Genes: k141_48391_2118_2795, k141_67755_1506_2678, k141_99969_765_82, k141_35457_4_1350